A KEGG organism pathway
Organism: Clostridium butyricum (Prokaryotes > Bacteria > Clostridia > Clostridium)
Projected from a reference pathway through KEGG orthologs, so not all of it need apply to this organism.

## Reaction sequence 1
(1) Pyruvate => (S)-2-Acetolactate. (S)-2-Acetolactate + CO2 <=> 2 Pyruvate (R00226, EC 2.2.1.6). Catalysed by acetolactate synthase I/II/III large subunit: ATN24_02785, ATN24_11625; acetolactate synthase I/III small subunit: ATN24_02755, ATN24_11630.
(2) (S)-2-Acetolactate <=> 3-Hydroxy-3-methyl-2-oxobutanoic acid (R05071, EC 1.1.1.86). Catalysed by ketol-acid reductoisomerase: ATN24_02700.
(3) 3-Hydroxy-3-methyl-2-oxobutanoic acid => (R)-2,3-Dihydroxy-3-methylbutanoate. (R)-2,3-Dihydroxy-3-methylbutanoate + NADP+ <=> 3-Hydroxy-3-methyl-2-oxobutanoic acid + NADPH + H+ (R04440, EC 1.1.1.86). Catalysed by ketol-acid reductoisomerase: ATN24_02700.
- Alternative to steps 2-3: (S)-2-Acetolactate => (R)-2,3-Dihydroxy-3-methylbutanoate. (R)-2,3-Dihydroxy-3-methylbutanoate + NADP+ <=> (S)-2-Acetolactate + NADPH + H+ (R04439, EC 1.1.1.86). Catalysed by ketol-acid reductoisomerase: ATN24_02700.
(4) (R)-2,3-Dihydroxy-3-methylbutanoate => 3-Methyl-2-oxobutanoic acid. (R)-2,3-Dihydroxy-3-methylbutanoate <=> 3-Methyl-2-oxobutanoic acid + H2O (R04441, EC 4.2.1.9). Catalysed by dihydroxy-acid dehydratase: ATN24_02780.
(5) 3-Methyl-2-oxobutanoic acid <=> L-Valine. L-Valine + 2-Oxoglutarate <=> 3-Methyl-2-oxobutanoic acid + L-Glutamate (R01214, EC 2.6.1.42). Catalysed by branched-chain amino acid aminotransferase: ATN24_04820, ATN24_06890.
(6) New starting compound: 2-Oxobutanoate => (S)-2-Aceto-2-hydroxybutanoate. Pyruvate + 2-Oxobutanoate <=> (S)-2-Aceto-2-hydroxybutanoate + CO2 (R08648, EC 2.2.1.6). Catalysed by acetolactate synthase I/II/III large subunit: ATN24_02785, ATN24_11625; acetolactate synthase I/III small subunit: ATN24_02755, ATN24_11630.
(7) (S)-2-Aceto-2-hydroxybutanoate <=> (R)-3-Hydroxy-3-methyl-2-oxopentanoate (R05069, EC 1.1.1.86). Catalysed by ketol-acid reductoisomerase: ATN24_02700.
(8) (R)-3-Hydroxy-3-methyl-2-oxopentanoate => (R)-2,3-Dihydroxy-3-methylpentanoate. (R)-2,3-Dihydroxy-3-methylpentanoate + NADP+ <=> (R)-3-Hydroxy-3-methyl-2-oxopentanoate + NADPH + H+ (R05068, EC 1.1.1.86). Catalysed by ketol-acid reductoisomerase: ATN24_02700.
(9) (R)-2,3-Dihydroxy-3-methylpentanoate => (S)-3-Methyl-2-oxopentanoic acid. (R)-2,3-Dihydroxy-3-methylpentanoate <=> (S)-3-Methyl-2-oxopentanoic acid + H2O (R05070, EC 4.2.1.9). Catalysed by dihydroxy-acid dehydratase: ATN24_02780.
(10) (S)-3-Methyl-2-oxopentanoic acid <=> L-Isoleucine. L-Isoleucine + 2-Oxoglutarate <=> (S)-3-Methyl-2-oxopentanoic acid + L-Glutamate (R02199, EC 2.6.1.42). Catalysed by branched-chain amino acid aminotransferase: ATN24_04820, ATN24_06890.

## Reaction sequence 2
(1) L-Glutamate => N-Acetyl-L-glutamate. Acetyl-CoA + L-Glutamate <=> CoA + N-Acetyl-L-glutamate (R00259, EC 2.3.1.1). Catalysed by glutamate N-acetyltransferase / amino-acid N-acetyltransferase: ATN24_15215.
(2) N-Acetyl-L-glutamate => N-Acetyl-L-glutamate 5-phosphate. ATP + N-Acetyl-L-glutamate <=> ADP + N-Acetyl-L-glutamate 5-phosphate (R02649, EC 2.7.2.8). Catalysed by acetylglutamate kinase: ATN24_15220.
(3) N-Acetyl-L-glutamate 5-phosphate => N-Acetyl-L-glutamate 5-semialdehyde. N-Acetyl-L-glutamate 5-semialdehyde + Orthophosphate + NADP+ <=> N-Acetyl-L-glutamate 5-phosphate + NADPH + H+ (R03443, EC 1.2.1.38). Catalysed by N-acetyl-gamma-glutamyl-phosphate reductase: argC (ATN24_15205).
(4) N-Acetyl-L-glutamate 5-semialdehyde => N-Acetylornithine. N-Acetylornithine + 2-Oxoglutarate <=> N-Acetyl-L-glutamate 5-semialdehyde + L-Glutamate (R02283, EC 2.6.1.11). Catalysed by acetylornithine/N-succinyldiaminopimelate aminotransferase: ATN24_08330, ATN24_15225.
(5) N-Acetylornithine => L-Ornithine. N-Acetylornithine + L-Glutamate <=> L-Ornithine + N-Acetyl-L-glutamate (R02282, EC 2.3.1.35). Catalysed by glutamate N-acetyltransferase / amino-acid N-acetyltransferase: ATN24_15215.

## Reaction sequence 3
(1) 3-Methyl-2-oxobutanoic acid + Acetyl-CoA => alpha-Isopropylmalate. alpha-Isopropylmalate + CoA <=> Acetyl-CoA + 3-Methyl-2-oxobutanoic acid + H2O (R01213, EC 2.3.3.13). Catalysed by 2-isopropylmalate synthase: ATN24_02760, ATN24_09560.
(2) alpha-Isopropylmalate => (2R,3S)-3-Isopropylmalate. alpha-Isopropylmalate <=> 2-Isopropylmaleate + H2O (R03968, EC 4.2.1.33). Catalysed by 3-isopropylmalate/(R)-2-methylmalate dehydratase large subunit: ATN24_02765; 3-isopropylmalate/(R)-2-methylmalate dehydratase small subunit: leuD (ATN24_02770). Then: (2R,3S)-3-Isopropylmalate <=> 2-Isopropylmaleate + H2O (R04001, EC 4.2.1.33). Catalysed by 3-isopropylmalate/(R)-2-methylmalate dehydratase large subunit: ATN24_02765; 3-isopropylmalate/(R)-2-methylmalate dehydratase small subunit: leuD.
(3) (2R,3S)-3-Isopropylmalate => 4-Methyl-2-oxopentanoate. (2R,3S)-3-Isopropylmalate + NAD+ <=> (2S)-2-Isopropyl-3-oxosuccinate + NADH + H+ (R04426, EC 1.1.1.85). Catalysed by 3-isopropylmalate dehydrogenase: ATN24_02775. Then: 4-Methyl-2-oxopentanoate + CO2 <=> (2S)-2-Isopropyl-3-oxosuccinate (R01652). Non-enzymatic.

## Reaction sequence 4 (genes listed for only part of it)
(1) Pyruvate => (R)-2-Methylmalate. Reaction R07399. No gene is listed for this step.
(2) (R)-2-Methylmalate => 2-Methylmaleate. (R)-2-Methylmalate <=> 2-Methylmaleate + H2O (R03896, EC 4.2.1.35). Catalysed by 3-isopropylmalate/(R)-2-methylmalate dehydratase large subunit: ATN24_02765; 3-isopropylmalate/(R)-2-methylmalate dehydratase small subunit: leuD.
(3) 2-Methylmaleate => D-erythro-3-Methylmalate. 2-Methylmaleate + H2O <=> D-erythro-3-Methylmalate (R03898, EC 4.2.1.35). Catalysed by 3-isopropylmalate/(R)-2-methylmalate dehydratase large subunit: ATN24_02765; 3-isopropylmalate/(R)-2-methylmalate dehydratase small subunit: leuD.
(4) D-erythro-3-Methylmalate => 2-Oxobutanoate. 2-Oxobutanoate + CO2 + NADH + H+ <=> D-erythro-3-Methylmalate + NAD+ (R00994, EC 1.1.1.85). Catalysed by 3-isopropylmalate dehydrogenase: ATN24_02775.

## Further reactions
- Isocitrate => Oxalosuccinate. Isocitrate + NADP+ <=> Oxalosuccinate + NADPH + H+ (R01899, EC 1.1.1.42). Catalysed by isocitrate dehydrogenase: ATN24_06375.
- Oxalosuccinate => 2-Oxoglutarate. Oxalosuccinate <=> 2-Oxoglutarate + CO2 (R00268, EC 1.1.1.42). Catalysed by isocitrate dehydrogenase: ATN24_06375.
- Isocitrate => 2-Oxoglutarate. Isocitrate + NADP+ <=> 2-Oxoglutarate + CO2 + NADPH + H+ (R00267, EC 1.1.1.42). Catalysed by isocitrate dehydrogenase: ATN24_06375.
- L-Aspartate => 4-Phospho-L-aspartate. ATP + L-Aspartate <=> ADP + 4-Phospho-L-aspartate (R00480, EC 2.7.2.4). Catalysed by aspartate kinase: ATN24_06315, ATN24_07695.
- 4-Phospho-L-aspartate => L-Aspartate 4-semialdehyde. L-Aspartate 4-semialdehyde + Orthophosphate + NADP+ <=> 4-Phospho-L-aspartate + NADPH + H+ (R02291, EC 1.2.1.11). Catalysed by aspartate-semialdehyde dehydrogenase: ATN24_11665.
- Links 2-Oxoglutarate + L-Phenylalanine and L-Glutamate + Phenylpyruvate. L-Phenylalanine + 2-Oxoglutarate <=> Phenylpyruvate + L-Glutamate (R00694, EC 2.6.1.1). Catalysed by aspartate aminotransferase: ATN24_04810; aspartate aminotransferase: ATN24_05865.
- Links 2-Oxoglutarate + L-Tyrosine and L-Glutamate + 3-(4-Hydroxyphenyl)pyruvate. L-Tyrosine + 2-Oxoglutarate <=> 3-(4-Hydroxyphenyl)pyruvate + L-Glutamate (R00734, EC 2.6.1.1). Catalysed by aspartate aminotransferase: ATN24_04810; aspartate aminotransferase: ATN24_05865.
- 2-Oxoadipate <=> L-2-Aminoadipate. L-2-Aminoadipate + 2-Oxoglutarate <=> 2-Oxoadipate + L-Glutamate (R01939, EC 2.6.1.39). Catalysed by 2-aminoadipate transaminase: ATN24_07945.
- Pyruvate => Acetyl-CoA. 2 Reduced ferredoxin + Acetyl-CoA + CO2 + 2 H+ <=> 2 Oxidized ferredoxin + Pyruvate + CoA (R01196, EC 1.2.7.1). Catalysed by pyruvate-ferredoxin/flavodoxin oxidoreductase: ATN24_04800, ATN24_10270, ATN24_11390.
- Pyruvate => Acetyl-CoA. Pyruvate + CoA + Oxidized flavodoxin <=> Acetyl-CoA + CO2 + Reduced flavodoxin (R10866, EC 1.2.8.1). Catalysed by pyruvate-ferredoxin/flavodoxin oxidoreductase: ATN24_04800, ATN24_10270, ATN24_11390.
- 2-Oxobutanoate <=> (S)-2-Aminobutanoate. (S)-2-Aminobutanoate + 2-Oxoglutarate <=> 2-Oxobutanoate + L-Glutamate (R10991, EC 2.6.1.42). Catalysed by branched-chain amino acid aminotransferase: ATN24_04820, ATN24_06890.
- Oxaloacetate <=> L-Aspartate. L-Aspartate + 2-Oxoglutarate <=> Oxaloacetate + L-Glutamate (R00355, EC 2.6.1.1). Catalysed by aspartate aminotransferase: ATN24_04810; aspartate aminotransferase: ATN24_05865.
- alpha-Isopropylmalate => (2R,3S)-3-Isopropylmalate. (2R,3S)-3-Isopropylmalate <=> alpha-Isopropylmalate (R10170, EC 4.2.1.33). Catalysed by 3-isopropylmalate/(R)-2-methylmalate dehydratase large subunit: ATN24_02765; 3-isopropylmalate/(R)-2-methylmalate dehydratase small subunit: leuD.
- (2R,3S)-3-Isopropylmalate => 4-Methyl-2-oxopentanoate. (2R,3S)-3-Isopropylmalate + NAD+ <=> 4-Methyl-2-oxopentanoate + CO2 + NADH + H+ (R10052, EC 1.1.1.85). Catalysed by 3-isopropylmalate dehydrogenase: ATN24_02775.
- 4-Methyl-2-oxopentanoate <=> L-Leucine. L-Leucine + 2-Oxoglutarate <=> 4-Methyl-2-oxopentanoate + L-Glutamate (R01090, EC 2.6.1.42). Catalysed by branched-chain amino acid aminotransferase: ATN24_04820, ATN24_06890.
- L-Alanine <=> Pyruvate. L-Alanine + Glyoxylate <=> Pyruvate + Glycine (R00369, EC 2.6.1.-). Catalysed by 2-aminoadipate transaminase: ATN24_07945.
- 2-(2'-Methylthio)ethylmalic acid <=> 3-(2'-Methylthio)ethylmalic acid (R08620, EC 4.2.1.170). Catalysed by 3-isopropylmalate/(R)-2-methylmalate dehydratase large subunit: ATN24_02765.
- Links 2-Oxo-5-methylthiopentanoic acid and Homomethionine. 2-Oxo-5-methylthiopentanoic acid + L-Amino acid <=> Homomethionine + 2-Oxo acid (R08622, EC 2.6.1.-). Catalysed by branched-chain amino acid aminotransferase: ATN24_04820, ATN24_06890.
- 2-(3'-Methylthio)propylmalic acid <=> 3-(3'-Methylthio)propylmalic acid (R08624, EC 4.2.1.170). Catalysed by 3-isopropylmalate/(R)-2-methylmalate dehydratase large subunit: ATN24_02765.
- Links 2-Oxo-6-methylthiohexanoic acid and Dihomomethionine. 2-Oxo-6-methylthiohexanoic acid + L-Amino acid <=> Dihomomethionine + 2-Oxo acid (R08626, EC 2.6.1.-). Catalysed by branched-chain amino acid aminotransferase: ATN24_04820, ATN24_06890.
- 2-(4'-Methylthio)butylmalic acid <=> 3-(4'-Methylthio)butylmalic acid (R08628, EC 4.2.1.170). Catalysed by 3-isopropylmalate/(R)-2-methylmalate dehydratase large subunit: ATN24_02765.
- 2-(5'-Methylthio)pentylmalic acid <=> 3-(5'-Methylthio)pentylmalic acid (R08634, EC 4.2.1.170). Catalysed by 3-isopropylmalate/(R)-2-methylmalate dehydratase large subunit: ATN24_02765.
- 2-(6'-Methylthio)hexylmalic acid <=> 3-(6'-Methylthio)hexylmalic acid (R08641, EC 4.2.1.170). Catalysed by 3-isopropylmalate/(R)-2-methylmalate dehydratase large subunit: ATN24_02765.
- 2-(7'-Methylthio)heptylmalic acid <=> 3-(7'-Methylthio)heptylmalic acid (R08645, EC 4.2.1.170). Catalysed by 3-isopropylmalate/(R)-2-methylmalate dehydratase large subunit: ATN24_02765.

Name of this pathway: 2-Oxocarboxylic acid metabolism - Clostridium butyricum
KEGG pathway cbut01210
Class: Pathway map

## Modules complete in this genome
- Valine/isoleucine biosynthesis, pyruvate => valine / 2-oxobutanoate => isoleucine (M00019)
- Ornithine biosynthesis, glutamate => ornithine (M00028)
- Leucine biosynthesis, 2-oxoisovalerate => 2-oxoisocaproate (M00432)
- Pyruvate oxidation, pyruvate => acetyl-CoA (M00307)
